Lactobacillus agilis strain UMNLA4 (Tjmoutinho/Lactobacillus): Thiamine metabolism
Organism: Ligilactobacillus agilis
4 reactions and 4 genes.
The model file names no subsystems; reactions are grouped by the subsystem or pathway that their identifiers have in BiGG, VMH, KEGG or MetaCyc, so a group may be only a fragment of its pathway.

1. ATP:thiamine diphosphotransferase (rxn00440_c), EC 2.7.6.2
   ATP + Thiamin <-> AMP + TPP + H+  (cytosol)
   Genes: 1601_._18_._peg_._512

2. ATP:thiamin-phosphate phosphotransferase (rxn00438_c), EC 2.7.4.16
   ATP + H+ + Thiamine phosphate <-> ADP + TPP  (cytosol)
   Genes: 1601_._18_._peg_._1612

3. Thiamin hydrolase (rxn01537_c), EC 3.5.99.2
   H2O + Thiamin -> H+ + Toxopyrimidine + 4-Methyl-5--2-hydroxyethyl-thiazole  (cytosol)
   Genes: 1601_._18_._peg_._991

4. 1-Deoxy-D-xylulose-5-phosphate pyruvate-lyase (carboxylating) (rxn03909_c), EC 2.2.1.7
   Pyruvate + H+ + Glyceraldehyde3-phosphate -> CO2 + 1-deoxy-D-xylulose5-phosphate  (cytosol)
   Genes: 1601_._18_._peg_._1515

Genes: 1601_._18_._peg_._512, 1601_._18_._peg_._991, 1601_._18_._peg_._1515, 1601_._18_._peg_._1612